One subsystem of M_xanthus_V4_efflux_P_Yeast (BondonMickael/M_xanthus-E_coli-Predation), a genome-scale metabolic model of an organism or community that the file does not name: 22 reactions and 37 genes.
The model file names no subsystems; reactions are grouped by the subsystem or pathway that their identifiers have in BiGG, VMH, KEGG or MetaCyc, so a group may be only a fragment of its pathway.

1. acetyl-CoA:L-serine O-acetyltransferase [c], EC 2.3.1.30
   Acetyl-CoA + L-Serine <=> O-Acetyl-L-serine + CoA  (cytosol)
   Genes: MXAN_3261 and MXAN_7449 and MXAN_1572

2. O3-acetyl-L-serine:hydrogen-sulfide 2-amino-2-carboxyethyltransferase [c], EC 2.5.1.47, 2.5.1.65
   O-Acetyl-L-serine + H2S => Acetate + L-Cysteine  (cytosol)
   Genes: MXAN_1571 and MXAN_0992

3. O-Acetyl-L-homoserine succinate-lyase (adding cysteine), EC 2.5.1.48
   O-Acetyl-L-homoserine + L-Cysteine <=> Cystathionine + Acetate + H+  (cytosol)
   Genes: MXAN_0970

4. L-Cysteine hydrogen-sulfide-lyase (deaminating; pyruvate-forming) [c], EC 4.4.1.28, 4.1.99.1, 4.4.1.8, 4.4.1.1
   L-Cysteine + H2O => H2S + H+ + NH3 + Pyruvate  (cytosol)
   Genes: MXAN_2035

5. O4-succinyl-L-homoserine:hydrogen sulfide S-(3-amino-3-carboxypropyl)transferase [c], EC 2.5.1.-, 2.5.1.48
   H2S + O-Succinyl-L-homoserine <=> Homocysteine + Succinate  (cytosol)
   Genes: MXAN_0970 or (MXAN_1955 and MXAN_1966)

6. 5-Methyltetrahydrofolate:L-homocysteine S-methyltransferase, EC 2.1.1.13
   5-Methyltetrahydrofolate + Homocysteine <=> L-Methionine + Tetrahydrofolate  (cytosol)
   Genes: MXAN_1971

7. ATP:L-methionine S-adenosyltransferase [c], EC 2.5.1.6
   ATP + H2O + L-Methionine => S-Adenosyl-L-methionine + Phosphate + PPi  (cytosol)
   Genes: MXAN_6517

8. [S-adenosyl-L-methionine carboxy-lyase [(5-deoxy-5-adenosyl)(3-aminopropyl)methylsulfonium-forming]], EC 4.1.1.50
   S-Adenosyl-L-methionine + H+ <=> S-Adenosylmethioninamine + CO2  (cytosol)
   Genes: xx

9. S-Adenosylmethioninamine:putrescine 3-aminopropyltransferase, EC 2.5.1.16
   S-Adenosylmethioninamine + Putrescine => 5-Methylthioadenosine + H+ + Spermidine  (cytosol)
   Genes: (MXAN_5093 and MXAN_1183) or (MXAN_5122 and MXAN_2295 and MXAN_5481 and MXAN_6241 and MXAN_6344)

10. S-methyl-5'-thioadenosine:phosphate S-methyl-5-thio-alpha-D-ribosyl-transferase [c], EC 2.4.2.28
   5-Methylthioadenosine + Phosphate <=> methylthioribose-1-phosphate + Adenine  (cytosol)
   Genes: MXAN_5935 and MXAN_6386

11. 5-Methylthio-5-deoxy-D-ribose-1-phosphate ketol-isomerase, EC 5.3.1.23
   methylthioribose-1-phosphate <=> methylthioribulose-1-phosphate  (cytosol)
   Genes: MXAN_6385

12. L-methionine:oxidized-thioredoxin S-oxidoreductase, EC 1.8.4.14, 1.8.4.13
   H2O + L-Methionine + trdox <=> L-Methionine S-oxide + trdrd  (cytosol)
   Genes: (MXAN_6864 and MXAN_7060) or MXAN_3336

13. O-acetyl-L-homoserine acetate-lyase (L-homocysteine forming) [c]
   O-Acetyl-L-homoserine + trdrd + H2S2O3 => Acetate + H+ + Homocysteine + Sulfite + trdox  (cytosol)
   Genes: MXAN_1955 and MXAN_1966

14. S-Adenosyl-L-homocysteine hydrolase, EC 3.3.1.1
   S-Adenosyl-homocysteine + H2O <=> Adenosine + Homocysteine  (cytosol)
   Genes: MXAN_6516 and MXAN_1246

15. 2-keto-4-methylthiobutyrate transamination, EC 2.6.1.5, 2.6.1.57
   4-methylthio 2-oxobutyrate + L-Glutamate <=> 2-Oxoglutarate + L-Methionine  (cytosol)
   Genes: MXAN_3751

16. L-Cysteine:2-oxoglutarate aminotransferase, EC 2.6.1.1, 2.6.1.3
   2-Oxoglutarate + L-Cysteine <=> L-Glutamate + Mercaptopyruvate  (cytosol)
   Genes: MXAN_3386 and MXAN_1407 and MXAN_1123 and MXAN_1746 and MXAN_0556 and MXAN_1600 and MXAN_0531 and MXAN_3751

17. L-Cysteate:2-oxoglutarate aminotransferase, EC 2.6.1.1
   L-Cysteate + 2-Oxoglutarate <=> 3-Sulfopyruvate + L-Glutamate  (cytosol)
   Genes: MXAN_3386 and MXAN_1407 and MXAN_1123 and MXAN_1746 and MXAN_0556 and MXAN_1600 and MXAN_0531 and MXAN_3751

18. O-Succinyl-L-homoserine succinate-lyase (deaminating; 2-oxobutanoate-forming) [c], EC 2.5.1.48, 4.3.1.-
   H2O + O-Succinyl-L-homoserine <=> 2-Oxobutyrate + H+ + NH3 + Succinate  (cytosol)
   Genes: MXAN_0970

19. O-Succinyl-L-homoserine succinate-lyase (adding cysteine) [c], EC 4.2.99.9, 2.5.1.48
   L-Cysteine + O-Succinyl-L-homoserine <=> L-Cystathionine + H+ + Succinate  (cytosol)
   Genes: MXAN_0970 or (MXAN_1955 and MXAN_1966)

20. O-acetyl-L-homoserine:hydrogen sulfide S-(3-amino-3-carboxypropyl)transferase [c], EC 2.5.1.49, 4.2.99.10
   O-Acetyl-L-homoserine + H2S => Acetate + Homocysteine  (cytosol)
   Genes: MXAN_1955 and MXAN_1966

21. RXN-721
   O-Acetyl-L-homoserine + L-Cysteine => L-Cystathionine + Acetate + H+  (cytosol)
   Genes: MXAN_0970

22. Acetyl-CoA:L-homoserine O-acetyltransferase, EC 2.3.1.31
   Acetyl-CoA + L-Homoserine => O-Acetyl-L-homoserine + CoA  (cytosol)
   Genes: MXAN_4158 and MXAN_5902

Subsystem: Cysteine and methionine metabolism